One subsystem of 216816.0 (lanl/friendlyNets), a genome-scale metabolic model of Bifidobacterium longum: 11 reactions and 5 genes.
The model file names no subsystems; reactions are grouped by the subsystem or pathway that their identifiers have in BiGG, VMH, KEGG or MetaCyc, so a group may be only a fragment of its pathway.

1. L-Tyrosine:2-oxoglutarate aminotransferase, EC 2.6.1.1, 2.6.1.5, 2.6.1.57
   2-Oxoglutarate + L-Tyrosine ⇌ L-Glutamate + p-hydroxyphenylpyruvate  (cytosol)
   Genes: SDO43786.1 or SDO51495.1 or SDO51495.1 or SDO35142.1 or SDO30833.1 or SDO61040.1 or SDO51495.1

2. chorismate pyruvate-lyase (4-hydroxybenzoate-forming), EC 4.1.3.40
   Chorismate → 4-Hydroxybenzoate + Pyruvate  (cytosol)

3. all-trans-octaprenyl-diphosphate:4-hydroxybenzoate 3-octaprenyltransferase, EC 2.5.1.-, 2.5.1.39
   4-Hydroxybenzoate + Farnesylfarnesylgeraniol → 3-Octaprenyl-4-hydroxybenzoate + PPi + H+  (cytosol)

4. Chorismate hydroxymutase, EC 5.4.4.2, 5.4.99.6
   Chorismate → Isochorismate  (cytosol)

5. 2-succinyl-5-enolpyruvyl-6-hydroxy-3-cyclohexene-1-carboxylate synthase, EC 2.2.1.9
   Isochorismate + 2-Oxoglutarate + H+ → CO2 + 2-Succinyl-5-enolpyruvyl-6-hydroxy-3-cyclohexene-1-carboxylate  (cytosol)

6. 2-succinyl-6-hydroxy-2,4-cyclohexadiene-1-carboxylate synthase, EC 4.2.99.20
   2-Succinyl-5-enolpyruvyl-6-hydroxy-3-cyclohexene-1-carboxylate → SHCHC + Pyruvate  (cytosol)

7. (1R,6R)-6-hydroxy-2-succinylcyclohexa-2,4-diene-1-carboxylate hydrolyase (2-succinylbenzoate-forming), EC 4.2.1.113
   SHCHC → H2O + Succinylbenzoate  (cytosol)

8. O-Succinylbenzoate:CoA ligase (AMP-forming), EC 6.2.1.26
   Succinylbenzoate + ATP + CoA → PPi + AMP + H+ + Succinylbenzoyl-CoA  (cytosol)

9. rxn03396, EC 1.14.13.-
   2-Octaprenyl-6-methoxyphenol + NADPH + O2 → H2O + NADP + H+ + 2-Octaprenyl-6-methoxy-1,4-benzoquinone  (cytosol)

10. rxn03397_c0, EC 2.1.1.201
   2-Octaprenyl-6-methoxy-1,4-benzoquinone + S-Adenosyl-L-methionine → 2-Octaprenyl-3-methyl-6-methoxy-1,4-benzoquinone + S-Adenosyl-homocysteine + H+  (cytosol)

11. 2-Octaprenyl-3-methyl-6-methoxy-1,4-benzoquinone ,NADPH2:oxygen oxidoreductase, EC 1.14.13.-
   NADPH + O2 + H+ + 2-Octaprenyl-3-methyl-6-methoxy-1,4-benzoquinone → 2-Octaprenyl-3-methyl-5-hydroxy-6-methoxy-1,4-benzoquinone + H2O + NADP  (cytosol)

Subsystem: Ubiquinone and other terpenoid-quinone biosynthesis